Pathway: Metabolic pathways - Poecilia latipinna (sailfin molly) (part 12 of 13)
KEGG pathway plai01100
Organism: Poecilia latipinna (sailfin molly) (Eukaryotes > Animals > Fishes > other Teleostei)
Projected from a reference pathway through KEGG orthologs, so not all of it need apply to this organism.

## Further reactions
- beta-D-Fructose 2,6-bisphosphate <=> beta-D-Fructose 6-phosphate. beta-D-Fructose 2,6-bisphosphate + H2O <=> beta-D-Fructose 6-phosphate + Orthophosphate (R02731, EC 3.1.3.46). Catalysed by 6-phosphofructo-2-kinase / fructose-2,6-biphosphatase 3: pfkfb3 (106937922); fructose-2,6-bisphosphatase: tigara (106953385), tigarb (106956178).
- beta-D-Fructose 6-phosphate <=> alpha-D-Glucose 6-phosphate. alpha-D-Glucose 6-phosphate <=> beta-D-Fructose 6-phosphate (R02740, EC 5.3.1.9). Catalysed by glucose-6-phosphate isomerase: gpia, gpib.
- 2-Deoxy-D-ribose 1-phosphate <=> 2-Deoxy-D-ribose 5-phosphate (R02749, EC 5.4.2.7). Catalysed by phosphoglucomutase / phosphopentomutase: pgm2.
- 2-Deoxy-D-ribose 5-phosphate <=> D-Glyceraldehyde 3-phosphate. 2-Deoxy-D-ribose 5-phosphate <=> D-Glyceraldehyde 3-phosphate + Acetaldehyde (R01066, EC 4.1.2.4). Catalysed by deoxyribose-phosphate aldolase: dera (106959759).
- 2-Deoxy-D-ribose 5-phosphate <=> Deoxyribose. 2-Deoxy-D-ribose 5-phosphate + ADP <=> Deoxyribose + ATP (R02750, EC 2.7.1.15). Catalysed by ribokinase: rbks.
- 3-Oxoacyl-[acyl-carrier protein] <=> (3R)-3-Hydroxyacyl-[acyl-carrier protein]. (3R)-3-Hydroxyacyl-[acyl-carrier protein] + NADP+ <=> 3-Oxoacyl-[acyl-carrier protein] + NADPH + H+ (R02767, EC 1.1.1.-). Catalysed by carbonyl reductase 4 / 3-oxoacyl-[acyl-carrier protein] reductase beta subunit: cbr4.
- (3R)-3-Hydroxyacyl-[acyl-carrier protein] <=> trans-2,3-Dehydroacyl-[acyl-carrier protein]. (3R)-3-Hydroxyacyl-[acyl-carrier protein] <=> trans-2,3-Dehydroacyl-[acyl-carrier protein] + H2O (R10208, EC 4.2.1.-). Catalysed by 3-hydroxyacyl-thioester dehydratase, animal type: rpp14.
- P1,P4-Bis(5'-xanthosyl) tetraphosphate <=> XTP. P1,P4-Bis(5'-xanthosyl) tetraphosphate + H2O <=> XTP + Xanthosine 5'-phosphate (R02805, EC 3.6.1.17). Catalysed by bis(5'-nucleosidyl)-tetraphosphatase: nudt2.
- XTP <=> Xanthosine 5'-phosphate. XTP + H2O <=> Xanthosine 5'-phosphate + Diphosphate (R02720, EC 3.6.1.66). Catalysed by XTP/dITP diphosphohydrolase: itpa.
- 21-Deoxycortisol <=> Cortisol. 21-Deoxycortisol + [Reduced NADPH---hemoprotein reductase] + Oxygen <=> Cortisol + [Oxidized NADPH---hemoprotein reductase] + H2O (R02838, EC 1.14.14.16). Catalysed by steroid 21-monooxygenase: 106942625, 106942766.
- 5-Hydroxyindoleacetaldehyde <=> Serotonin. Serotonin + H2O + Oxygen <=> 5-Hydroxyindoleacetaldehyde + Ammonia + Hydrogen peroxide (R02908, EC 1.4.3.4). Catalysed by monoamine oxidase: maoa, 106947407.
- Pantetheine <=> Pantetheine 4'-phosphate. ATP + Pantetheine <=> ADP + Pantetheine 4'-phosphate (R02971, EC 2.7.1.33). Catalysed by type II pantothenate kinase: pank1a, pank2.
- Leukotriene B4 <=> Leukotriene A4. Leukotriene A4 + H2O <=> Leukotriene B4 (R03057, EC 3.3.2.6). Catalysed by leukotriene-A4 hydrolase: lta4h (106954107).
- Leukotriene A4 <=> 5(S)-HPETE. 5(S)-HPETE <=> Leukotriene A4 + H2O (R03058, EC 1.13.11.34). Catalysed by arachidonate 5-lipoxygenase: alox5a (106955189).
- 5(S)-HPETE <=> Arachidonate. Arachidonate + Oxygen <=> 5(S)-HPETE (R01595, EC 1.13.11.34). Catalysed by arachidonate 5-lipoxygenase: alox5a.
- 5(S)-HPETE <=> 5(S)-HETE. 2 Glutathione + 5(S)-HPETE <=> Glutathione disulfide + 5(S)-HETE + H2O (R07034, EC 1.11.1.12). Catalysed by phospholipid-hydroperoxide glutathione peroxidase: gpx4a, 106961711.
- Leukotriene C4 <=> Leukotriene A4. Leukotriene A4 + Glutathione <=> Leukotriene C4 (R03059, EC 4.4.1.20). Catalysed by leukotriene-C4 synthase: ltc4s (106936341).
- 3-Mercaptolactate <=> Mercaptopyruvate. 3-Mercaptolactate + NAD+ <=> Mercaptopyruvate + NADH + H+ (R03104, EC 1.1.1.27). Catalysed by L-lactate dehydrogenase: 106940840, 106942754, ldhbb, 106953705.
- N-Formyl-L-aspartate <=> L-Aspartate. N-Formyl-L-aspartate + H2O <=> Formate + L-Aspartate (R00526, EC 3.5.1.15). Catalysed by aspartoacylase: aspa.
- 4-Trimethylammoniobutanal <=> 4-Trimethylammoniobutanoate. 4-Trimethylammoniobutanal + NAD+ + H2O <=> 4-Trimethylammoniobutanoate + NADH + H+ (R03283, EC 1.2.1.3, 1.2.1.47). Catalysed by aldehyde dehydrogenase (NAD+): 106935123, 106936651, aldh16a1; aldehyde dehydrogenase family 9 member A1: aldh9a1a.1, aldh9a1b; aldehyde dehydrogenase family 7 member A1: aldh7a1.
- 4-Trimethylammoniobutanoate <=> Carnitine. 4-Trimethylammoniobutanoate + 2-Oxoglutarate + Oxygen <=> Carnitine + Succinate + CO2 (R02397, EC 1.14.11.1). Catalysed by gamma-butyrobetaine dioxygenase: bbox1 (106955015).
- Pseudouridine <=> Pseudouridine 5'-phosphate. ATP + Pseudouridine <=> ADP + Pseudouridine 5'-phosphate (R03315, EC 2.7.1.83). Catalysed by pseudouridylate synthase / pseudouridine kinase: 106945295.
- D-myo-Inositol 1,3-bisphosphate <=> Inositol 1-phosphate. D-myo-Inositol 1,3-bisphosphate + H2O <=> Inositol 1-phosphate + Orthophosphate (R03330, EC 3.1.3.64). Catalysed by myotubularin: mtm1.
- Protein lysine <=> Procollagen 5-hydroxy-L-lysine. Protein lysine + 2-Oxoglutarate + Oxygen <=> Procollagen 5-hydroxy-L-lysine + Succinate + CO2 (R03376, EC 1.14.11.4). Catalysed by procollagen-lysine,2-oxoglutarate 5-dioxygenase 1: plod1a (106960227); procollagen-lysine,2-oxoglutarate 5-dioxygenase 2: plod2 (106950260); lysyl hydroxylase/galactosyltransferase/glucosyltransferase: plod3 (106958328).
- Procollagen 5-hydroxy-L-lysine <=> 5-(D-Galactosyloxy)-L-lysine-procollagen. UDP-alpha-D-galactose + Procollagen 5-hydroxy-L-lysine <=> UDP + 5-(D-Galactosyloxy)-L-lysine-procollagen (R03380, EC 2.4.1.50). Catalysed by collagen beta-1,O-galactosyltransferase: 106945972, colgalt1a (106946683), cercam (106948344), colgalt2b (106961224); lysyl hydroxylase/galactosyltransferase/glucosyltransferase: plod3.
- L-Hydroxylysine <=> 5-Phosphooxy-L-lysine. GTP + L-Hydroxylysine <=> GDP + 5-Phosphooxy-L-lysine (R03378, EC 2.7.1.81). Catalysed by hydroxylysine kinase: hykk.2 (106952259).
- 5-Phosphooxy-L-lysine <=> L-2-Aminoadipate 6-semialdehyde. 5-Phosphooxy-L-lysine + H2O <=> L-2-Aminoadipate 6-semialdehyde + Ammonia + Orthophosphate (R10270, EC 4.2.3.134). Catalysed by 5-phosphonooxy-L-lysine phospho-lyase: phykpl (106962571).
- 1-(1-Alkenyl)-sn-glycero-3-phosphoethanolamine <=> sn-Glycero-3-phosphoethanolamine. 1-(1-Alkenyl)-sn-glycero-3-phosphoethanolamine + H2O <=> Aldehyde + sn-Glycero-3-phosphoethanolamine (R03415, EC 3.3.2.2). Catalysed by alkenylglycerophosphocholine hydrolase: tmem86b (106951624), tmem86a (106962055).
- N6,N6,N6-Trimethyl-L-lysine <=> (3S)-3-Hydroxy-N6,N6,N6-trimethyl-L-lysine. N6,N6,N6-Trimethyl-L-lysine + 2-Oxoglutarate + Oxygen <=> (3S)-3-Hydroxy-N6,N6,N6-trimethyl-L-lysine + Succinate + CO2 (R03451, EC 1.14.11.8). Catalysed by trimethyllysine dioxygenase: tmlhe (106949247).
- 1D-myo-Inositol 3,4,5,6-tetrakisphosphate <=> 1D-myo-Inositol 1,3,4,5,6-pentakisphosphate. ATP + 1D-myo-Inositol 3,4,5,6-tetrakisphosphate <=> ADP + 1D-myo-Inositol 1,3,4,5,6-pentakisphosphate (R03479, EC 2.7.1.134). Catalysed by inositol-1,3,4-trisphosphate 5/6-kinase / inositol-tetrakisphosphate 1-kinase: itpk1b.
- Phylloquinone <=> Vitamin K1 epoxide. Phylloquinone + Oxidized dithiothreitol + H2O <=> Vitamin K1 epoxide + Dithiothreitol (R03511, EC 1.17.4.4). Catalysed by vitamin-K-epoxide reductase (warfarin-sensitive): vkorc1 (106939030), vkorc1l1 (106956650).
- Vitamin K1 epoxide <=> Phylloquinol. Gla protein + Vitamin K1 epoxide + H2O <=> Gla protein precursor + Phylloquinol + CO2 + Oxygen (R05144, EC 4.1.1.90). Catalysed by vitamin K-dependent gamma-carboxylase: ggcx (106942210).
- 2-Hydroxyglutarate <=> 2-Oxoglutarate. 2-Hydroxyglutarate + FAD <=> 2-Oxoglutarate + FADH2 (R03534, EC 1.1.99.2). Catalysed by 2-hydroxyglutarate dehydrogenase: l2hgdh (106946982).
- Carbamate <=> Carbamoyl phosphate. ATP + Carbamate <=> ADP + Carbamoyl phosphate (R01395, EC 6.3.5.5). Catalysed by carbamoyl-phosphate synthase / aspartate carbamoyltransferase / dihydroorotase: cad.
- L-Selenocysteine <=> L-Alanine + Hydrogen selenide. L-Selenocysteine + Reduced acceptor <=> Hydrogen selenide + L-Alanine + Acceptor (R03599, EC 4.4.1.16). Catalysed by selenocysteine lyase: scly (106959718).
- Hydrogen selenide <=> Selenophosphoric acid. ATP + Hydrogen selenide + H2O <=> AMP + Selenophosphoric acid + Orthophosphate (R03595, EC 2.7.9.3). Catalysed by selenide, water dikinase: sephs3 (106955714), sephs1 (106963686).
- Selenophosphoric acid <=> L-Selenocysteinyl-tRNA(Sec). O-Phosphoseryl-tRNA(Sec) + Selenophosphoric acid + H2O <=> L-Selenocysteinyl-tRNA(Sec) + 2 Orthophosphate (R08224, EC 2.9.1.2). Catalysed by O-phospho-L-seryl-tRNASec:L-selenocysteinyl-tRNA synthase: sepsecs (106946580).
- Linoleate <=> Phosphatidylcholine. Phosphatidylcholine + H2O <=> 1-Acyl-sn-glycero-3-phosphocholine + Linoleate (R07064, EC 3.1.1.4). Catalysed by secretory phospholipase A2: proca1, 106944859, 106944895, pla2g3, 106949028, 106950423, 106952168, pla2g12a, 106962040, pla2g10; phospholipase B1, membrane-associated: 106962810, plb1; cytosolic phospholipase A2: pla2g4c, pla2g4ab; calcium-independent phospholipase A2: pla2g6; HRAS-like suppressor 3: 106938840, 106940767, 106946751, 106958766.
- Glutaminyl-tRNA <=> L-Glutamine. ATP + L-Glutamine + tRNA(Gln) <=> AMP + Diphosphate + Glutaminyl-tRNA (R03652, EC 6.1.1.18). Catalysed by glutaminyl-tRNA synthetase: qars1 (106956421).
- L-Dopachrome <=> 5,6-Dihydroxyindole-2-carboxylate (R03673, EC 5.3.3.12). Catalysed by dopachrome tautomerase: dct (106954957).
- 5,6-Dihydroxyindole-2-carboxylate <=> 5,6-Indolequinone-2-carboxylic acid. 2 5,6-Dihydroxyindole-2-carboxylate + Oxygen <=> 2 5,6-Indolequinone-2-carboxylic acid + 2 H2O (R08965, EC 1.14.18.-). Catalysed by tyrosinase-related protein 1: tyrp1b (106934746), 106956099.
- 5,6-Dihydroxyindole <=> Indole-5,6-quinone. 2 5,6-Dihydroxyindole + Oxygen <=> 2 Indole-5,6-quinone + 2 H2O (R04884, EC 1.14.18.1). Catalysed by tyrosinase: 106950591, tyr.
- 2-Dehydro-3-deoxy-L-fuconate <=> L-Fuconate. L-Fuconate <=> 2-Dehydro-3-deoxy-L-fuconate + H2O (R03688, EC 4.2.1.68). Catalysed by L-fuconate dehydratase: enosf1 (106962068).
- Aminoacetone <=> Methylglyoxal. Aminoacetone + H2O + Oxygen <=> Methylglyoxal + Ammonia + Hydrogen peroxide (R02529, EC 1.4.3.21, 1.4.3.4). Catalysed by monoamine oxidase: maoa, 106947407; primary-amine oxidase: aoc2.
- Linoleoyl-CoA <=> gamma-Linolenoyl-CoA. Linoleoyl-CoA + 2 Ferrocytochrome b5 + Oxygen + 2 H+ <=> gamma-Linolenoyl-CoA + 2 Ferricytochrome b5 + 2 H2O (R03814, EC 1.14.19.3). Catalysed by acyl-CoA 6-desaturase (Delta-6 desaturase): 106955830, 106955832, 106955833.
- Phylloquinone <=> Phylloquinol. Phylloquinone + NADH + H+ <=> Phylloquinol + NAD+ (R03816, EC 1.6.5.2). Catalysed by NAD(P)H dehydrogenase (quinone): 106947249, 106947250, nqo1.
- Tryparedoxin <=> Tryparedoxin disulfide. 2'-Deoxyribonucleoside diphosphate + Tryparedoxin disulfide + H2O <=> Ribonucleoside diphosphate + Tryparedoxin (R08363, EC 1.17.4.1). Catalysed by ribonucleoside-diphosphate reductase subunit M1: 106939252, 106953358; ribonucleoside-diphosphate reductase subunit M2: rrm2b, rrm2.
- Protein lysine <=> Protein N6-methyl-L-lysine. Protein lysine + S-Adenosyl-L-methionine <=> Protein N6-methyl-L-lysine + S-Adenosyl-L-homocysteine (R03875, EC 2.1.1.354, 2.1.1.355, 2.1.1.356, 2.1.1.357, 2.1.1.359, 2.1.1.360, 2.1.1.361, 2.1.1.364, 2.1.1.367, 2.1.1.370, 2.1.1.371, 2.1.1.60). Catalysed by [histone H3]-lysine9 N-methyltransferase (ecotropic virus integration site 1 protein): mecom (106945686); [histone H3]-lysine4 N-trimethyltransferase ASH1L: 106938021, ash1l (106954688), 106964214; [histone H3]-lysine4 N-trimethyltransferase MLL1: kmt2a (106957246); [histone H3]-lysine4 N-trimethyltransferase MLL2: kmt2d (106959285); [histone H3]-lysine4 N-trimethyltransferase MLL3: kmt2c (106937609), kmt2cb (106949143); [histone H3]-lysine4 N-trimethyltransferase MLL5: kmt2e (106957544); [histone H3]-lysine9 N-trimethyltransferase SUV39H: suv39h1b (106957137); [histone H3]-lysine9 N-trimethyltransferase EHMT: ehmt1a (106951540), 106957654, ehmt2 (106958856); [histone H3]-lysine4 N-trimethyltransferase SETD1: 106953546, setd1a (106961097), setd1ba (106961351); [histone H3]-lysine36 N-trimethyltransferase: setd2 (106939758); [histone H3]-lysine36 N-dimethyltransferase NSD2: nsd2 (106952476); [histone H3]-lysine4 N-dimethyltransferase / [histone H3]-lysine27 N-dimethyltransferase: nsd3 (106956792); [histone H3]-lysine4/36 N-trimethyltransferase SMYD: smyd1b (106948518), smyd3 (106954130), smyd2 (106955868), smyd1a (106956747), smyd2a (106958997); [histone H3]-lysine79 N-trimethyltransferase: dot1l (106950711); [histone H4]-lysine20 N-methyltransferase SETD8: 106942166, 106942497, 106943016, kmt5aa (106954785); [histone H3]-lysine27 N-trimethyltransferase EZH2: ezh2 (106961042); [histone H3]-lysine4 N-methyltransferase: setd7 (106940589); [histone H3]-lysine9 N-trimethyltransferase PRDM2: prdm2b (106945821), prdm2a (106957452); [histone H3]-lysine36 N-dimethyltransferase SETMAR: setmar (106934904); [histone H3]-lysine4 N-trimethyltransferase MLL4: kmt2bb (106945874), kmt2ba (106960535); [histone H3]-lysine36 N-dimethyltransferase NSD1: 106955399, 106964181; [histone H3]-lysine27 N-trimethyltransferase EZH1: ezh1 (106952635); [histone H3]-lysine9 N-trimethyltransferase SETDB2: setdb2 (106960878); calmodulin-lysine N-methyltransferase: camkmt (106953319); [histone H4]-lysine20 N-methyltransferase PRDM6: prdm6 (106945940); [histone H3]-lysine4 N-trimethyltransferase PRDM7/9: 106946738; [histone H3]-lysine9 N-methyltransferase: prdm16 (106937298).
- Protein N6-methyl-L-lysine <=> Protein N6,N6-dimethyl-L-lysine. S-Adenosyl-L-methionine + Protein N6-methyl-L-lysine <=> S-Adenosyl-L-homocysteine + Protein N6,N6-dimethyl-L-lysine (R04866, EC 2.1.1.354, 2.1.1.355, 2.1.1.356, 2.1.1.357, 2.1.1.359, 2.1.1.360, 2.1.1.362, 2.1.1.370, 2.1.1.371, 2.1.1.60). Catalysed by [histone H3]-lysine4 N-trimethyltransferase ASH1L: 106938021, ash1l, 106964214; [histone H3]-lysine4 N-trimethyltransferase MLL1: kmt2a; [histone H3]-lysine4 N-trimethyltransferase MLL2: kmt2d; [histone H3]-lysine4 N-trimethyltransferase MLL3: kmt2c, kmt2cb; [histone H3]-lysine4 N-trimethyltransferase MLL5: kmt2e; [histone H3]-lysine9 N-trimethyltransferase SUV39H: suv39h1b; [histone H3]-lysine9 N-trimethyltransferase EHMT: ehmt1a, 106957654, ehmt2; [histone H3]-lysine4 N-trimethyltransferase SETD1: 106953546, setd1a, setd1ba; [histone H3]-lysine36 N-trimethyltransferase: setd2; [histone H3]-lysine36 N-dimethyltransferase NSD2: nsd2; [histone H3]-lysine4 N-dimethyltransferase / [histone H3]-lysine27 N-dimethyltransferase: nsd3; [histone H3]-lysine4/36 N-trimethyltransferase SMYD: smyd1b, smyd3, smyd2, smyd1a, smyd2a; [histone H3]-lysine79 N-trimethyltransferase: dot1l; [histone H4]-N-methyl-L-lysine20 N-methyltransferase: kmt5b (106949316); [histone H3]-lysine27 N-trimethyltransferase EZH2: ezh2; [histone H3]-lysine9 N-trimethyltransferase PRDM2: prdm2b, prdm2a; [histone H3]-lysine36 N-dimethyltransferase SETMAR: setmar; [histone H3]-lysine4 N-trimethyltransferase MLL4: kmt2bb, kmt2ba; [histone H3]-lysine36 N-dimethyltransferase NSD1: 106955399, 106964181; [histone H3]-lysine27 N-trimethyltransferase EZH1: ezh1; [histone H3]-lysine9 N-trimethyltransferase SETDB2: setdb2; calmodulin-lysine N-methyltransferase: camkmt; [histone H3]-lysine4 N-trimethyltransferase PRDM7/9: 106946738.
- Protein N6,N6-dimethyl-L-lysine <=> Protein N6,N6,N6-trimethyl-L-lysine. S-Adenosyl-L-methionine + Protein N6,N6-dimethyl-L-lysine <=> S-Adenosyl-L-homocysteine + Protein N6,N6,N6-trimethyl-L-lysine (R04867, EC 2.1.1.354, 2.1.1.355, 2.1.1.356, 2.1.1.359, 2.1.1.360, 2.1.1.366, 2.1.1.60). Catalysed by [histone H3]-lysine4 N-trimethyltransferase ASH1L: 106938021, ash1l, 106964214; [histone H3]-lysine4 N-trimethyltransferase MLL1: kmt2a; [histone H3]-lysine4 N-trimethyltransferase MLL2: kmt2d; [histone H3]-lysine4 N-trimethyltransferase MLL3: kmt2c, kmt2cb; [histone H3]-lysine4 N-trimethyltransferase MLL5: kmt2e; [histone H3]-lysine9 N-trimethyltransferase SUV39H: suv39h1b; [histone H3]-lysine9 N-trimethyltransferase EHMT: ehmt1a, 106957654, ehmt2; [histone H3]-N6,N6-dimethyl-lysine9 N-methyltransferase: 106938375, 106943293; [histone H3]-lysine4 N-trimethyltransferase SETD1: 106953546, setd1a, setd1ba; [histone H3]-lysine36 N-trimethyltransferase: setd2; [histone H3]-lysine36 N-dimethyltransferase NSD2: nsd2; [histone H3]-lysine4 N-dimethyltransferase / [histone H3]-lysine27 N-dimethyltransferase: nsd3; [histone H3]-lysine4/36 N-trimethyltransferase SMYD: smyd1b, smyd3, smyd2, smyd1a, smyd2a; [histone H3]-lysine79 N-trimethyltransferase: dot1l; [histone H3]-lysine27 N-trimethyltransferase EZH2: ezh2; [histone H3]-lysine9 N-trimethyltransferase PRDM2: prdm2b, prdm2a; [histone H3]-lysine4 N-trimethyltransferase MLL4: kmt2bb, kmt2ba; [histone H3]-lysine36 N-dimethyltransferase NSD1: 106955399, 106964181; [histone H3]-lysine27 N-trimethyltransferase EZH1: ezh1; [histone H3]-lysine9 N-trimethyltransferase SETDB2: setdb2; calmodulin-lysine N-methyltransferase: camkmt; [histone H3]-lysine4 N-trimethyltransferase PRDM7/9: 106946738.
- Glutaminyl-tRNA <=> L-Glutamyl-tRNA(Gln). Glutaminyl-tRNA + L-Glutamate + Orthophosphate + ADP <=> L-Glutamyl-tRNA(Gln) + L-Glutamine + ATP + H2O (R03905, EC 6.3.5.7). Catalysed by aspartyl-tRNA(Asn)/glutamyl-tRNA(Gln) amidotransferase subunit A: qrsl1 (106958100); aspartyl-tRNA(Asn)/glutamyl-tRNA(Gln) amidotransferase subunit B: gatb (106949050); aspartyl-tRNA(Asn)/glutamyl-tRNA(Gln) amidotransferase subunit C: gatc (106937371).
- Chondroitin <=> Dermatan (R04104, EC 5.1.3.19). Catalysed by chondroitin-glucuronate 5-epimerase: dse (106943265), 106947340, 106965128.
- 3-Hydroxyisovaleryl-CoA <=> 3-Methylcrotonyl-CoA. 3-Hydroxyisovaleryl-CoA <=> 3-Methylcrotonyl-CoA + H2O (R04137, EC 4.2.1.17). Catalysed by enoyl-CoA hydratase: echs1; enoyl-CoA hydratase / 3-hydroxyacyl-CoA dehydrogenase / 3,2-trans-enoyl-CoA isomerase: ehhadh; enoyl-CoA hydratase / long-chain 3-hydroxyacyl-CoA dehydrogenase: hadhab.
- 2-Acyl-1-alkyl-sn-glycero-3-phosphate <=> 1-Alkyl-2-acylglycerol. 2-Acyl-1-alkyl-sn-glycero-3-phosphate + H2O <=> 1-Alkyl-2-acylglycerol + Orthophosphate (R04162, EC 3.1.3.4). Catalysed by phospholipid phosphatase: plpp1a, 106944952, 106945980, plpp3, ppap2d, plpp2a, plpp2b.
- Globoside <=> alpha-D-Galactosyl-(1->4)-beta-D-galactosyl-(1->4)-beta-D-glucosyl-(1<->1)-ceramide. alpha-D-Galactosyl-(1->4)-beta-D-galactosyl-(1->4)-beta-D-glucosyl-(1<->1)-ceramide + N-Acetyl-D-galactosamine <=> Globoside + H2O (R04184, EC 3.2.1.52). Catalysed by hexosaminidase: hexb, hexa.
- alpha-D-Galactosyl-(1->4)-beta-D-galactosyl-(1->4)-beta-D-glucosyl-(1<->1)-ceramide <=> Lactosylceramide. alpha-D-Galactosyl-(1->4)-beta-D-galactosyl-(1->4)-beta-D-glucosyl-(1<->1)-ceramide + H2O <=> D-Galactose + Lactosylceramide (R03618, EC 3.2.1.22). Catalysed by alpha-galactosidase: gla.
- (2S,3S)-3-Hydroxy-2-methylbutanoyl-CoA <=> 2-Methylacetoacetyl-CoA. (2S,3S)-3-Hydroxy-2-methylbutanoyl-CoA + NAD+ <=> 2-Methylacetoacetyl-CoA + NADH + H+ (R04203, EC 1.1.1.178, 1.1.1.35). Catalysed by 3-hydroxyacyl-CoA dehydrogenase: hadh; enoyl-CoA hydratase / 3-hydroxyacyl-CoA dehydrogenase / 3,2-trans-enoyl-CoA isomerase: ehhadh; 3-hydroxyacyl-CoA dehydrogenase / 3-hydroxy-2-methylbutyryl-CoA dehydrogenase: hsd17b10 (106960803).
- (2S,3S)-3-Hydroxy-2-methylbutanoyl-CoA <=> 2-Methylbut-2-enoyl-CoA. (2S,3S)-3-Hydroxy-2-methylbutanoyl-CoA <=> 2-Methylbut-2-enoyl-CoA + H2O (R04204, EC 4.2.1.17). Catalysed by enoyl-CoA hydratase: echs1; enoyl-CoA hydratase / 3-hydroxyacyl-CoA dehydrogenase / 3,2-trans-enoyl-CoA isomerase: ehhadh; enoyl-CoA hydratase / long-chain 3-hydroxyacyl-CoA dehydrogenase: hadhab.
- 2-Methylbut-2-enoyl-CoA <=> (S)-2-Methylbutanoyl-CoA. (S)-2-Methylbutanoyl-CoA + Acceptor <=> 2-Methylbut-2-enoyl-CoA + Reduced acceptor (R03172, EC 1.3.8.1, 1.3.8.5, 1.3.8.7). Catalysed by butyryl-CoA dehydrogenase: acads; acyl-CoA dehydrogenase: acadm; short-chain 2-methylacyl-CoA dehydrogenase: acadsb.
- 2-Aminoethylphosphonate <=> CMP-2-aminoethylphosphonate. CTP + 2-Aminoethylphosphonate <=> Diphosphate + CMP-2-aminoethylphosphonate (R04247, EC 2.7.7.14). Catalysed by ethanolamine-phosphate cytidylyltransferase: pcyt2, 106962788.
- CMP-2-aminoethylphosphonate <=> Diacylglyceryl-2-aminoethylphosphonate. CMP-2-aminoethylphosphonate + 1,2-Diacyl-sn-glycerol <=> CMP + Diacylglyceryl-2-aminoethylphosphonate (R04920, EC 2.7.8.1). Catalysed by ethanolaminephosphotransferase: selenoi; choline/ethanolamine phosphotransferase: cept1b.
- trans-3-Hydroxy-L-proline <=> 1-Pyrroline-2-carboxylate. trans-3-Hydroxy-L-proline <=> 1-Pyrroline-2-carboxylate + H2O (R04374, EC 4.2.1.77). Catalysed by trans-L-3-hydroxyproline dehydratase: l3hypdh (106949069).
- 1-(1-Alkenyl)-sn-glycero-3-phosphoethanolamine <=> O-1-Alk-1-enyl-2-acyl-sn-glycero-3-phosphoethanolamine. Acyl-CoA + 1-(1-Alkenyl)-sn-glycero-3-phosphoethanolamine <=> CoA + O-1-Alk-1-enyl-2-acyl-sn-glycero-3-phosphoethanolamine (R04413, EC 2.3.1.121). Catalysed by lysophospholipid acyltransferase: lpcat4.
- O-1-Alk-1-enyl-2-acyl-sn-glycero-3-phosphoethanolamine <=> 1-Alkyl-2-acylglycerophosphoethanolamine. 1-Alkyl-2-acylglycerophosphoethanolamine + 2 Ferrocytochrome b5 + Oxygen + 2 H+ <=> O-1-Alk-1-enyl-2-acyl-sn-glycero-3-phosphoethanolamine + 2 Ferricytochrome b5 + 2 H2O (R04571, EC 1.14.19.77). Catalysed by plasmanylethanolamine desaturase: peds1b (106952836), peds1a (106963665).
- O-1-Alk-1-enyl-2-acyl-sn-glycero-3-phosphoethanolamine <=> 1-Alkenyl-2-acylglycerol. O-1-Alk-1-enyl-2-acyl-sn-glycero-3-phosphoethanolamine + CMP <=> 1-Alkenyl-2-acylglycerol + CDP-ethanolamine (R07384, EC 2.7.8.1). Catalysed by ethanolaminephosphotransferase: selenoi; choline/ethanolamine phosphotransferase: cept1b.
- O-1-Alk-1-enyl-2-acyl-sn-glycero-3-phosphoethanolamine <=> 2-Acyl-1-(1-alkenyl)-sn-glycero-3-phosphate. O-1-Alk-1-enyl-2-acyl-sn-glycero-3-phosphoethanolamine + H2O <=> 2-Acyl-1-(1-alkenyl)-sn-glycero-3-phosphate + Ethanolamine (R07385, EC 3.1.4.4). Catalysed by phospholipase D1/2: 106939558, pld1a, pld2; phospholipase D3/4: pld3, pld4, pld7.
- Phosphatidylinositol-3,4,5-trisphosphate <=> 1-Phosphatidyl-D-myo-inositol 4,5-bisphosphate. Phosphatidylinositol-3,4,5-trisphosphate + H2O <=> 1-Phosphatidyl-D-myo-inositol 4,5-bisphosphate + Orthophosphate (R04513, EC 3.1.3.67). Catalysed by phosphatidylinositol-3,4,5-trisphosphate 3-phosphatase and dual-specificity protein phosphatase PTEN: 106947673, ptenb.
- Phosphatidylinositol-3,4,5-trisphosphate <=> 1-Phosphatidyl-D-myo-inositol 4,5-bisphosphate. ATP + 1-Phosphatidyl-D-myo-inositol 4,5-bisphosphate <=> ADP + Phosphatidylinositol-3,4,5-trisphosphate (R04545, EC 2.7.1.153). Catalysed by phosphatidylinositol-4,5-bisphosphate 3-kinase catalytic subunit alpha/beta/delta: 106934590, 106946032, pik3cd (106949471), pik3cb (106956787), 106962003; phosphatidylinositol-4,5-bisphosphate 3-kinase catalytic subunit gamma: 106934453, pik3cg (106946325).
- D-Galactosyl-N-acetyl-D-galactosaminyl-(N-acetylneuraminyl)-D-galactosyl-D-glucosylceramide <=> N-Acetyl-D-galactosaminyl-(N-acetylneuraminyl)-D-galactosyl-D-glucosylceramide. D-Galactosyl-N-acetyl-D-galactosaminyl-(N-acetylneuraminyl)-D-galactosyl-D-glucosylceramide + H2O <=> N-Acetyl-D-galactosaminyl-(N-acetylneuraminyl)-D-galactosyl-D-glucosylceramide + D-Galactose (R04633, EC 3.2.1.23). Catalysed by beta-galactosidase: 106948228, 106949603.
- N-Acetyl-D-galactosaminyl-(N-acetylneuraminyl)-D-galactosyl-D-glucosylceramide <=> GM3. N-Acetyl-D-galactosaminyl-(N-acetylneuraminyl)-D-galactosyl-D-glucosylceramide + H2O <=> GM3 + N-Acetyl-D-galactosamine (R04586, EC 3.2.1.52). Catalysed by hexosaminidase: hexb, hexa.
- GM3 <=> Lactosylceramide. Lactosylceramide + N-Acetylneuraminate <=> GM3 + H2O (R03491, EC 3.2.1.18). Catalysed by sialidase-1: neu1; sialidase-2/3/4: 106935669, 106947447, 106947448, 106947449, 106947450, 106948139, neu4, 106959999, 106960926.
- 17alpha,21-Dihydroxy-5beta-pregnane-3,11,20-trione <=> Cortisone. 17alpha,21-Dihydroxy-5beta-pregnane-3,11,20-trione + NADP+ <=> Cortisone + NADPH + H+ (R02893, EC 1.3.1.3). Catalysed by 3-oxo-5-beta-steroid 4-dehydrogenase: 106953618, 106960935.
- Dihydrocortisol <=> Cortisol. Dihydrocortisol + NADP+ <=> Cortisol + NADPH + H+ (R02841, EC 1.3.1.3). Catalysed by 3-oxo-5-beta-steroid 4-dehydrogenase: 106953618, 106960935.
- 21-Deoxycortisol <=> 11beta-Hydroxyprogesterone. 21-Deoxycortisol + [Oxidized NADPH---hemoprotein reductase] + H2O <=> 11beta-Hydroxyprogesterone + [Reduced NADPH---hemoprotein reductase] + Oxygen (R04852, EC 1.14.14.19). Catalysed by steroid 17alpha-monooxygenase / 17alpha-hydroxyprogesterone deacetylase: cyp17a1, cyp17a2.
- 5-Hydroxyindoleacetaldehyde <=> 5-Hydroxyindoleacetate. 5-Hydroxyindoleacetaldehyde + NAD+ + H2O <=> 5-Hydroxyindoleacetate + H+ + NADH (R04903, EC 1.2.1.3). Catalysed by aldehyde dehydrogenase (NAD+): 106935123, 106936651, aldh16a1; aldehyde dehydrogenase family 9 member A1: aldh9a1a.1, aldh9a1b; aldehyde dehydrogenase family 7 member A1: aldh7a1.
- 5-Hydroxyindoleacetaldehyde <=> 5-Hydroxyindoleacetate. 5-Hydroxyindoleacetaldehyde + Oxygen + H2O <=> 5-Hydroxyindoleacetate + Hydrogen peroxide (R04904, EC 1.2.3.1). Catalysed by aldehyde oxidase: aox6.
- 5-Hydroxykynurenamine <=> 4,6-Dihydroxyquinoline. 5-Hydroxykynurenamine + H2O + Oxygen <=> 4,6-Dihydroxyquinoline + Ammonia + Hydrogen peroxide + H2O (R04908, EC 1.4.3.4). Catalysed by monoamine oxidase: maoa, 106947407.
- 5-Hydroxykynurenamine <=> 5-Hydroxykynurenine. 5-Hydroxykynurenamine + CO2 <=> 5-Hydroxykynurenine (R04909, EC 4.1.1.28). Catalysed by aromatic-L-amino-acid/L-tryptophan decarboxylase: ddc.
- Se-Methyl-L-selenocysteine <=> Methaneselenol. Se-Methyl-L-selenocysteine + H2O <=> Pyruvate + Ammonia + Methaneselenol (R09366, EC 4.4.1.1, 4.4.1.13). Catalysed by kynurenine---oxoglutarate transaminase / cysteine-S-conjugate beta-lyase / glutamine---phenylpyruvate transaminase: ccbl2, kyat1; cystathionine gamma-lyase: cth.
- L-Selenocystathionine <=> Selenohomocysteine. L-Selenocystathionine + H2O <=> Selenohomocysteine + Ammonia + Pyruvate (R04941, EC 4.4.1.13). Catalysed by kynurenine---oxoglutarate transaminase / cysteine-S-conjugate beta-lyase / glutamine---phenylpyruvate transaminase: ccbl2, kyat1.
- Selenohomocysteine <=> L-Selenomethionine. Selenohomocysteine + 5-Methyltetrahydropteroyltri-L-glutamate <=> L-Selenomethionine + Tetrahydropteroyltri-L-glutamate (R09365, EC 2.1.1.13). Catalysed by 5-methyltetrahydrofolate--homocysteine methyltransferase: mtr.
- L-Selenomethionine <=> Methaneselenol. L-Selenomethionine + H2O <=> Methaneselenol + Ammonia + 2-Oxobutanoate (R04770, EC 4.4.1.1). Catalysed by cystathionine gamma-lyase: cth.
- L-Selenomethionine <=> Selenomethionyl-tRNA(Met). ATP + L-Selenomethionine + tRNA(Met) <=> AMP + Diphosphate + Selenomethionyl-tRNA(Met) (R04773, EC 6.1.1.10). Catalysed by methionyl-tRNA synthetase: mars2 (106949975), mars1 (106956552).
- D-Urobilinogen <=> Bilirubin beta-diglucuronide. Bilirubin beta-diglucuronide + 2 H2O + 3 Reduced acceptor <=> D-Urobilinogen + 2 D-Glucuronate + 3 Acceptor (R04979, EC 3.2.1.31). Catalysed by beta-glucuronidase: gusb.
- GA1 <=> GA2. GA1 + H2O <=> GA2 + D-Galactose (R05112, EC 3.2.1.23). Catalysed by beta-galactosidase: 106948228, 106949603.
- GA2 <=> Lactosylceramide. GA2 + H2O <=> Lactosylceramide + N-Acetyl-D-galactosamine (R03492, EC 3.2.1.52). Catalysed by hexosaminidase: hexb, hexa.
- trans-3-Chloroacrylic acid <=> trans-3-Chloroallyl aldehyde. trans-3-Chloroallyl aldehyde + H2O <=> trans-3-Chloroacrylic acid + 2 H+ (R05237, EC 1.2.1.3). Catalysed by aldehyde dehydrogenase (NAD+): 106935123, 106936651, aldh16a1.
- trans-3-Chloroallyl aldehyde <=> trans-3-Chloro-2-propene-1-ol. trans-3-Chloro-2-propene-1-ol + NAD+ <=> trans-3-Chloroallyl aldehyde + NADH + H+ (R05233, EC 1.1.1.1). Catalysed by S-(hydroxymethyl)glutathione dehydrogenase / alcohol dehydrogenase: 106937588, 106937589, 106937590, 106961687, adh5.
- cis-3-Chloroacrylic acid <=> cis-3-Chloroallyl aldehyde. cis-3-Chloroallyl aldehyde + H2O <=> cis-3-Chloroacrylic acid + 2 H+ (R05238, EC 1.2.1.3). Catalysed by aldehyde dehydrogenase (NAD+): 106935123, 106936651, aldh16a1.
- cis-3-Chloroallyl aldehyde <=> cis-3-Chloro-2-propene-1-ol. cis-3-Chloro-2-propene-1-ol + NAD+ <=> cis-3-Chloroallyl aldehyde + NADH + H+ (R05234, EC 1.1.1.1). Catalysed by S-(hydroxymethyl)glutathione dehydrogenase / alcohol dehydrogenase: 106937588, 106937589, 106937590, 106961687, adh5.
- Chloroacetic acid <=> Chloroacetaldehyde. Chloroacetaldehyde + NAD+ + H2O <=> Chloroacetic acid + NADH + H+ (R05286, EC 1.2.1.3). Catalysed by aldehyde dehydrogenase (NAD+): 106935123, 106936651, aldh16a1.
- cis-2-Chloro-4-carboxymethylenebut-2-en-1,4-olide <=> 2-Chloromaleylacetate. cis-2-Chloro-4-carboxymethylenebut-2-en-1,4-olide + H2O <=> 2-Chloromaleylacetate (R05511, EC 3.1.1.45). Catalysed by carboxymethylenebutenolidase: cmbl.
- Reduced riboflavin <=> Riboflavin. Reduced riboflavin + NADP+ <=> Riboflavin + NADPH + H+ (R05707, EC 1.5.1.30). Catalysed by biliverdin reductase / flavin reductase: blvrb.
- 1-Phosphatidyl-1D-myo-inositol 3,5-bisphosphate <=> 1-Phosphatidyl-1D-myo-inositol 3-phosphate. ATP + 1-Phosphatidyl-1D-myo-inositol 3-phosphate <=> ADP + 1-Phosphatidyl-1D-myo-inositol 3,5-bisphosphate (R05802, EC 2.7.1.150). Catalysed by 1-phosphatidylinositol-3-phosphate 5-kinase: pikfyve (106947604).
- Sialyl-Tn antigen <=> Tn antigen. CMP-N-acetylneuraminate + Tn antigen <=> CMP + Sialyl-Tn antigen (R05911, EC 2.4.3.3). Catalysed by alpha-N-acetylgalactosaminide alpha-2,6-sialyltransferase (sialyltransferase 7A): 106964094, 106964096, 106964097.
- GT1aalpha <=> GD1a. CMP-N-acetylneuraminate + GD1a <=> CMP + GT1aalpha (R05945). Catalysed by N-acetylgalactosaminide alpha-2,6-sialyltransferase (sialyltransferase 7F): st6galnac6 (106964902).
- GQ1balpha <=> GT1b. CMP-N-acetylneuraminate + GT1b <=> CMP + GQ1balpha (R05951). Catalysed by N-acetylgalactosaminide alpha-2,6-sialyltransferase (sialyltransferase 7F): st6galnac6.
